Sphingolipid metabolism - Curtobacterium sp. YC1
KEGG pathway cuy00600
Organism: Curtobacterium sp. YC1 (Prokaryotes > Bacteria > Actinomycetota > Curtobacterium)
Genes are placed on KEGG's reference pathway by orthology. The organism may not use every step.
Only part of this genome's gene assignments is listed here.
Class: Metabolism > Lipid metabolism

## Reactions
- Digalactosylceramide => Galactosylceramide. Digalactosylceramide + H2O <=> Galactosylceramide + D-Galactose (R04019, EC 3.2.1.22). Catalysed by alpha-galactosidase: melA (I8920_12260); alpha-galactosidase: I8920_11615, I8920_12270.
- alpha-D-Galactosyl-(1->4)-beta-D-galactosyl-(1->4)-beta-D-glucosyl-(1<->1)-ceramide => Lactosylceramide. alpha-D-Galactosyl-(1->4)-beta-D-galactosyl-(1->4)-beta-D-glucosyl-(1<->1)-ceramide + H2O <=> D-Galactose + Lactosylceramide (R03618, EC 3.2.1.22). Catalysed by alpha-galactosidase: melA; alpha-galactosidase: I8920_11615, I8920_12270.
